Cyanoamino acid metabolism in Corynebacterium diphtheriae (strain 241)
Subsystem of Path2Models BMID000000142050, a genome-scale metabolic model of Corynebacterium diphtheriae (strain 241). It holds 3 reactions and 6 genes.
The model assigns no subsystems; reactions are grouped by the KEGG pathway of their KEGG reaction, so a group may be only a fragment of its pathway. Arrows are two-way because the pipeline did not curate directions.

reaction | equation | compartment | EC | gene rule | PMID
5,10-Methylenetetrahydrofolate:glycine hydroxymethyltransferase | (6R)-5,10-methylenetetrahydrofolate + H2O + glycine ⇌ L-serine + (6S)-5,6,7,8-tetrahydrofolate | intracellular | 2.1.2.1 | CD241_0838 or MetaCyc_GHE3_863_MONOMER | -
L-Asparagine amidohydrolase | NH4(+) + L-aspartate(1-) ⇌ L-asparagine zwitterion + H2O | intracellular | 3.5.1.1, 3.5.1.38, 3.5.5.4 | CD241_1524 or CD241_1565 or MetaCyc_GHE3_1558_MONOMER | -
L-aspartate:ammonia ligase (AMP-forming) | H(+) + diphosphate(3-) + AMP + L-asparagine zwitterion ⇌ NH4(+) + ATP + L-aspartate(1-) | intracellular | 6.3.1.1, 6.3.5.4 | CD241_1524 or CD241_1565 or MetaCyc_GHE3_1599_MONOMER | -

Genes: CD241_1524, CD241_1565, MetaCyc_GHE3_1558_MONOMER, CD241_0838, MetaCyc_GHE3_863_MONOMER, MetaCyc_GHE3_1599_MONOMER